486.36 (emmamglass/PATHGENN): Phenylpropanoid biosynthesis
Organism: Neisseria lactamica
3 reactions and 2 genes.
The model file names no subsystems; reactions are grouped by the subsystem or pathway that their identifiers have in BiGG, VMH, KEGG or MetaCyc, so a group may be only a fragment of its pathway.
Gene identifiers with a prefix, such as npu:Npun_R3683, appear to be sequence matches in KEGG and can belong to other species.

1. S-Adenosyl-L-Methionine:Caffeoyl-Coa 3-O-Methyltransferase, EC 2.1.1.104
   5-Hydroxyferuloyl-CoA + S-Adenosyl-L-methionine <=> Sinapoyl-CoA + S-Adenosyl-homocysteine + H+  (cytosol)
   Genes: npu:Npun_R3683

2. phenylacrylic acid decarboxylase, EC 4.1.1.-
   4-Coumarate + H+ => 4-Vinylphenol + CO2  (cytosol)
   Genes: nmp:NMBB_2221

3. rxn02415, EC 4.1.1.-
   Caffeate + H+ => 3,4-Dihydroxystyrene + CO2  (cytosol)
   Genes: nmp:NMBB_2221